One subsystem of Hyphomicrobium-nitrativorans (paromita98/RECONSTRUCTION-OF-GENOME-SCALE-METABOLIC-MODEL), a genome-scale metabolic model of Hyphomicrobium nitrativorans: 47 reactions and 1 gene.

- ATP + CoA + Butyrate -> H+ + AMP + PPi + Butyryl-CoA in the cytosol. Butanoate:CoA ligase (AMP-forming) (EC 6.2.1.3), encoded by NC_022997_1_2398659_2400329.
- ATP + CoA + fa1 -> AMP + PPi + fa1coa in the cytosol. FACOAL140(ISO) (EC 6.2.1.3), encoded by NC_022997_1_2398659_2400329.
- ATP + CoA + fa4 -> AMP + PPi + fa4coa in the cytosol. FACOAL150(anteiso) (EC 6.2.1.3), encoded by NC_022997_1_2398659_2400329.
- ATP + CoA + fa3 -> AMP + PPi + fa3coa in the cytosol. FACOAL150(ISO) (EC 6.2.1.3), encoded by NC_022997_1_2398659_2400329.
- ATP + CoA + fa6 -> AMP + PPi + fa6coa in the cytosol. FACOAL160(ISO) (EC 6.2.1.3), encoded by NC_022997_1_2398659_2400329.
- ATP + CoA + fa12 -> AMP + PPi + fa12coa in the cytosol. FACOAL170(anteiso) (EC 6.2.1.3), encoded by NC_022997_1_2398659_2400329.
- ATP + CoA + fa11 -> AMP + PPi + fa11coa in the cytosol. FACOAL170(ISO) (EC 6.2.1.3), encoded by NC_022997_1_2398659_2400329.
- ATP [cytosol] + CoA [cytosol] + H+ [extracellular space] + Decanoate [extracellular space] -> 2 H+ [cytosol] + AMP [cytosol] + PPi [cytosol] + Decanoyl-CoA [cytosol]. fatty-acid-CoA ligase (decanoate transport via vectoral Co-A coupling) (EC 6.2.1.3), encoded by NC_022997_1_2398659_2400329.
- H2O + Decanoyl-CoA -> H+ + CoA + Decanoate in the cytosol. decanoyl-CoA hydrolase (EC 3.1.2.2), no gene assigned.
- ATP + CoA + Decanoate -> H+ + AMP + PPi + Decanoyl-CoA in the cytosol. fatty-acid--CoA ligase (decanoate), peroxisomal (EC 6.2.1.3), encoded by NC_022997_1_2398659_2400329.
- ATP [cytosol] + CoA [cytosol] + H+ [extracellular space] + ddca [extracellular space] -> 2 H+ [cytosol] + AMP [cytosol] + PPi [cytosol] + Lauroyl-CoA [cytosol]. fatty-acid-CoA ligase (dodecanoate transport via vectoral Co-A coupling) (EC 6.2.1.3), encoded by NC_022997_1_2398659_2400329.
- H2O + Lauroyl-CoA -> H+ + CoA + ddca in the cytosol. lauroyl-CoA hydrolase (EC 3.1.2.2), no gene assigned.
- ATP + CoA + ddca -> H+ + AMP + PPi + Lauroyl-CoA in the cytosol. acyl-coenzyme A ligase (EC 6.2.1.3), encoded by NC_022997_1_2398659_2400329.
- ATP [cytosol] + CoA [cytosol] + H+ [extracellular space] + Myristic acid [extracellular space] -> 2 H+ [cytosol] + AMP [cytosol] + PPi [cytosol] + Myristoyl-CoA [cytosol]. fatty-acid-CoA ligase (tetradecanoate transport via vectoral Co-A coupling) (EC 6.2.1.3), encoded by NC_022997_1_2398659_2400329.
- H2O + Myristoyl-CoA -> H+ + CoA + Myristic acid in the cytosol. myristoyl-CoA hydrolase (EC 3.1.2.2), no gene assigned.
- ATP + CoA + Myristic acid -> H+ + AMP + PPi + Myristoyl-CoA in the cytosol. acyl-coenzyme A ligase (EC 6.2.1.3), encoded by NC_022997_1_2398659_2400329.
- ATP [cytosol] + CoA [cytosol] + H+ [extracellular space] + tetradecenoate [extracellular space] -> H+ [cytosol] + AMP [cytosol] + PPi [cytosol] + Tetradecenoyl-CoA [cytosol]. fatty-acid-CoA ligase (tetradecenoate transport via vectoral Co-A coupling) (EC 6.2.1.3), encoded by NC_022997_1_2398659_2400329.
- ATP [cytosol] + CoA [cytosol] + H+ [extracellular space] + Palmitate [extracellular space] -> 2 H+ [cytosol] + AMP [cytosol] + PPi [cytosol] + Palmitoyl-CoA [cytosol]. fatty-acid-CoA ligase (hexadecanoate transport via vectoral Co-A coupling) (EC 6.2.1.3), encoded by NC_022997_1_2398659_2400329.
- H2O + Palmitoyl-CoA -> H+ + CoA + Palmitate in the cytosol. Palmitoyl-CoA hydrolase (EC 3.1.2.2), no gene assigned.
- ATP + CoA + Palmitate -> H+ + AMP + PPi + Palmitoyl-CoA in the cytosol. Palmitate:CoA ligase (AMP-forming) (EC 6.2.1.3), encoded by NC_022997_1_2398659_2400329.
- ATP [cytosol] + CoA [cytosol] + H+ [extracellular space] + hexadecenoate [extracellular space] -> H+ [cytosol] + AMP [cytosol] + PPi [cytosol] + Hexadecenoyl-CoA [cytosol]. fatty-acid-CoA ligase (hexadecenoate transport via vectoral Co-A coupling) (EC 6.2.1.3), encoded by NC_022997_1_2398659_2400329.
- ATP [cytosol] + CoA [cytosol] + H+ [extracellular space] + ocdca [extracellular space] -> 2 H+ [cytosol] + AMP [cytosol] + PPi [cytosol] + strcoa [cytosol]. fatty-acid-CoA ligase (octadecanoate transport via vectoral Co-A coupling) (EC 6.2.1.3), encoded by NC_022997_1_2398659_2400329.
- H2O + strcoa -> H+ + CoA + ocdca in the cytosol. Stearoyl-CoA hydrolase (EC 3.1.2.2), no gene assigned.
- ATP + CoA + ocdca -> H+ + AMP + PPi + strcoa in the cytosol. acyl-coenzyme A ligase (EC 6.2.1.3), encoded by NC_022997_1_2398659_2400329.
- ATP [cytosol] + CoA [cytosol] + H+ [extracellular space] + octadecenoate [extracellular space] -> H+ [cytosol] + AMP [cytosol] + PPi [cytosol] + Octadecenoyl-CoA [cytosol]. fatty-acid-CoA ligase (octadecenoate transport via vectoral Co-A coupling) (EC 6.2.1.3), encoded by NC_022997_1_2398659_2400329.
- ATP [cytosol] + CoA [cytosol] + H+ [extracellular space] + Hexanoate [extracellular space] -> 2 H+ [cytosol] + AMP [cytosol] + PPi [cytosol] + Hexanoyl-CoA [cytosol]. fatty-acid-CoA ligase (hexanoate transport via vectoral Co-A coupling) (EC 6.2.1.3), encoded by NC_022997_1_2398659_2400329.
- ATP [cytosol] + CoA [cytosol] + H+ [extracellular space] + octanoate [extracellular space] -> 2 H+ [cytosol] + AMP [cytosol] + PPi [cytosol] + Octanoyl-CoA [cytosol]. fatty-acid-CoA ligase (octanoate transport via vectoral Co-A coupling) (EC 6.2.1.3), encoded by NC_022997_1_2398659_2400329.
- ATP + CoA + octanoate -> H+ + AMP + PPi + Octanoyl-CoA in the cytosol. octanoyl-CoA ligase (EC 6.2.1.3), encoded by NC_022997_1_2398659_2400329.
- ATP + CoA + octadecynoate -> AMP + PPi + Octadecynoyl-CoA in the cytosol. fatty-acid--CoA ligase (octadecynoate) (EC 6.2.1.3), encoded by NC_022997_1_2398659_2400329.
- ATP + CoA + Fatty acid (Iso-C16:1) <-> H+ + AMP + PPi + Iso-C16:1 CoA in the cytosol. fatty-acid--CoA ligase (Iso-C16:1) (EC 6.2.1.3), encoded by NC_022997_1_2398659_2400329.
- ATP + CoA + Fatty acid (Anteiso-C17:1) <-> H+ + AMP + PPi + Anteiso-C17:1 CoA in the cytosol. fatty-acid--CoA ligase (anteiso-C17:1) (EC 6.2.1.3), encoded by NC_022997_1_2398659_2400329.
- ATP + CoA + Fatty acid (Iso-C17:1) <-> H+ + AMP + PPi + Iso-C17:1 CoA in the cytosol. fatty-acid--CoA ligase (Iso-C17:1) (EC 6.2.1.3), encoded by NC_022997_1_2398659_2400329.
- ATP + CoA + fa1 -> AMP + PPi + Iso-C14:0 CoA in the cytosol. fatty-acid--CoA ligase (Iso-C14:0) (EC 6.2.1.3), encoded by NC_022997_1_2398659_2400329.
- ATP + CoA + fa4 -> AMP + PPi + Anteiso-C15:0 CoA in the cytosol. fatty-acid--CoA ligase (anteiso-C15:0) (EC 6.2.1.3), encoded by NC_022997_1_2398659_2400329.
- ATP + CoA + fa3 -> AMP + PPi + Iso-C15:0 CoA in the cytosol. fatty-acid--CoA ligase (Iso-C15:0) (EC 6.2.1.3), encoded by NC_022997_1_2398659_2400329.
- ATP + CoA + fa6 -> AMP + PPi + Iso-C16:0 CoA in the cytosol. fatty-acid--CoA ligase (Iso-C16:0) (EC 6.2.1.3), encoded by NC_022997_1_2398659_2400329.
- ATP + CoA + fa11 -> AMP + PPi + Iso-C17:0 CoA in the cytosol. fatty-acid--CoA ligase (Iso-C17:0) (EC 6.2.1.3), encoded by NC_022997_1_2398659_2400329.
- H2O + Icosanoyl-CoA -> 2 H+ + CoA + Arachidic acid in the cytosol. Icosanoyl-CoA hydrolase (EC 3.1.2.2), no gene assigned.
- H2O + Oleoyl-CoA -> H+ + CoA + Oleate in the cytosol. Oleoyl-CoA hydrolase (EC 3.1.2.2), no gene assigned.
- ATP + CoA + Oleate -> H+ + AMP + PPi + cis-octadec-9-enoyl-coa in the cytosol. acyl coa transferase (c18:1(c9)) (EC 6.2.1.3), encoded by NC_022997_1_2398659_2400329.
- H2O + Linoleoyl-CoA -> 2 H+ + CoA + Linoleate in the cytosol. Linoleoyl-CoA hydrolase (EC 3.1.2.2), no gene assigned.
- H2O + alpha-Linolenoyl-CoA -> 2 H+ + CoA + Linolenate in the cytosol. rxn11713 (EC 3.1.2.2), no gene assigned.
- H2O + (5Z,8Z,11Z,14Z,17Z)-Icosapentaenoyl-CoA -> 2 H+ + CoA + Eicosapentaenoic acid in the cytosol. rxn11714 (EC 3.1.2.2), no gene assigned.
- H2O + (4Z,7Z,10Z,13Z,16Z,19Z)-Docosahexaenoyl-CoA -> 2 H+ + CoA + Docosahexaenoic acid in the cytosol. rxn11715 (EC 3.1.2.2), no gene assigned.
- H2O + gamma-Linolenoyl-CoA -> 2 H+ + CoA + Gamolenic acid in the cytosol. rxn11716 (EC 3.1.2.2), no gene assigned.
- H2O + 8,11,14-Icosatrienoyl-CoA -> 2 H+ + CoA + 8,11,14-Icosatrienoate in the cytosol. rxn11717 (EC 3.1.2.2), no gene assigned.
- H2O + Arachidonyl-CoA -> 2 H+ + CoA + Arachidonate in the cytosol. rxn11718 (EC 3.1.2.2), no gene assigned.

Subsystem: cutin biosynthesis